Model Exported from COBRA Toolbox (francescodc87/Multi-omics-study-of-Planobispora-rosea): Reactions with no subsystem (part 1 of 4)
Organism: an organism or community that the file does not name
404 reactions and 122 genes.

- 2-Oxoglutarate + beta-Alanine <-> L-Glutamate + Malonate semialdehyde in the cytoplasm. 3-Aminopropanoate:2-oxoglutarate aminotransferase (EC 2.6.1.19), encoded by COBRAProtein34 [EV45_RS08165] or COBRAProtein34 [EV45_RS08165] or COBRAProtein32 [EV45_RS06170].
- 0.004309 10-Formyltetrahydrofolate + 0.019494 1,5-Diaminopentane + 0.00258 2-Demethylmenaquinol 9 + 0.011698 [2Fe-2S] iron-sulfur cluster + 0.005849 [4Fe-4S] iron-sulfur cluster + 0.004431 5-Methyltetrahydrofolate + 0.001286 Adenosylcobalamin + 0.60978 L-Alanine + 0.005085 S-Adenosyl-L-methionine + 0.10195 L-Arginine + 0.18343 L-Asparagine + 0.18599 L-Aspartate + 75.8105 ATP + 0.001282 bis-molybdopterin guanine dinucleotide + 0.008349 Biotin + 0.004952 Calcium + 0.004952 Chloride + 9.8e-05 cardiolipin (tetratetradecanoyl, n-C14:0) + 6.1e-05 cardiolipin (tetrapentadecanoyl, n-C15:0) + 0.001116 cardiolipin (tetrahexadecanoyl, n-C16:0) + 0.000287 cardiolipin (tetrahexadec-9-enoyl, n-C16:1) + 0.001055 cardiolipin (ante-isotetrapentadecanoyl, ante-iso-C15:0) + 0.00097 cardiolipin (ante-isotetraheptadecanoyl, ante-iso-C17:0) + 0.000213 cardiolipin (isotetratetradecanoyl, iso-C14:0) + 0.00061 cardiolipin (isotetrapentadecanoyl, iso-C15:0) + 0.001238 cardiolipin (isotetrahexadecanoyl, iso-C16:0) + 0.000451 cardiolipin (isotetraheptadecanoyl, iso-C17:0) + 0.00266 CoA + 2.4e-05 Co2+ + 0.13226 CTP + 0.000674 Cu2+ + 0.08069 L-Cysteine + 0.016297 dATP + 0.042326 dCTP + 0.016297 dGTP + 0.042326 dTTP + 0.002592 FAD + 0.006388 Fe2+ + 0.007428 Fe3+ + 0.1418 L-Glutamine + 0.25085 L-Glutamate + 0.55317 Glycine + 0.154187 Glycogen + 0.003536 glycerol teichoic acid (n=25), unlinked, unsubstituted + 0.003536 glycerol teichoic acid (n=25), unlinked, D-ala substituted + 0.003536 glycerol teichoic acid (n=25), unlinked, glucose substituted + 0.10035 GTP + 71.6244 H2O + 0.002387 Heme A + 0.002427 Heme O + 0.07991 L-Histidine + 0.24831 L-Isoleucine + 0.18569 potassium + 0.13981 L-Leucine + 0.010787 lipoate (protein bound) + 0.0708 L-Lysine + 0.12059 L-Methionine + 0.008253 magnesium + 0.00446 5,10-Methylenetetrahydrofolate + 0.000658 Mn2+ + 7e-06 Molybdate + 0.00235 molybdopterin guanine dinucleotide + 0.00258 Menaquinol 9 + 0.004185 mycothiol (reduced) + 0.02984 two linked disacharide tetrapeptide murein units (uncrosslinked, middle of chain) + 0.030136 two disacharide linked murein units, tetrapeptide corsslinked tetrapeptide (A2pm->D-ala) (middle of chain) + 0.003066 NAD+ + 0.003062 NADH + 0.002744 NADP+ + 0.00274 NADPH + 0.012379 Ammonium + 0.000307 nickel + 6.8e-05 1,2-ditetradecanoyl-sn-glycerol 3-phosphate + 4.2e-05 1,2-dipentadecanoyl-sn-glycerol 3-phosphate + 0.000778 1,2-dihexadecanoyl-sn-glycerol 3-phosphate + 0.0002 1,2-dihexadec-9-enoyl-sn-glycerol 3-phosphate + 0.000735 1,2-diante-isopentadecanoyl-sn-glycerol 3-phosphate + 0.000676 1,2-diante-isoheptadecanoyl-sn-glycerol 3-phosphate + 0.000149 1,2-diisotetradecanoyl-sn-glycerol 3-phosphate + 0.000425 1,2-diisopentadecanoyl-sn-glycerol 3-phosphate + 0.000863 1,2-diisohexadecanoyl-sn-glycerol 3-phosphate + 0.000314 1,2-diisoheptadecanoyl-sn-glycerol 3-phosphate + 0.000349 phosphatidylethanolamine (ditetradecanoyl, n-C14:0) + 0.000218 phosphatidylethanolamine (dipentadecanoyl, n-C15:0) + 0.003997 phosphatidylethanolamine (dihexadecanoyl, n-C16:0) + 0.001026 phosphatidylethanolamine (dihexadec-9enoyl, n-C16:1) + 0.003778 phosphatidylethanolamine (diante-isopentadecanoyl, ante-iso-C15:0) + 0.003472 phosphatidylethanolamine (diante-isoheptadecanoyl, ante-iso-C17:0) + 0.000764 phosphatidylethanolamine (diisotetradecanoyl, iso-C14:0) + 0.002184 phosphatidylethanolamine (diisopentadecanoyl, iso-C15:0) + 0.004433 phosphatidylethanolamine (diisohexadecanoyl, iso-C16:0) + 0.001616 phosphatidylethanolamine (diisoheptadecanoyl, iso-C17:0) + 0.13521 L-Phenylalanine + 0.003306 Protoheme + 2.7e-05 phosphatidylinositol (ditetradecanoyl, n-C14:0) + 1.7e-05 phosphatidylinositol (dipentadecanoyl, n-C15:0) + 0.00031 phosphatidylinositol (dihexadecanoyl, n-C16:0) + 8e-05 phosphatidylinositol (dihexadec-9enoyl, n-C16:1) + 0.000293 phosphatidylinositol (diante-isopentadecanoyl, ante-iso-C15:0) + 0.000269 phosphatidylinositol (diante-isoheptadecanoyl, ante-iso-C17:0) + 5.9e-05 phosphatidylinositol (diisotetradecanoyl, iso-C14:0) + 0.000169 phosphatidylinositol (diisopentadecanoyl, iso-C15:0) + 0.000344 phosphatidylinositol (diisohexadecanoyl, iso-C16:0) + 0.000125 phosphatidylinositol (diisoheptadecanoyl, iso-C17:0) + 0.37332 L-Proline + 0.022527 Putrescine + 0.008287 Pyridoxal 5'-phosphate + 0.005397 Riboflavin + 0.21339 L-Serine + 0.002236 Siroheme + 0.004126 Sulfate + 0.013699 Spermidine + 0.009842 Spermine + 0.000364 Triacylglycerol (tritetradecanoyl, n-C14:0) + 0.000227 Triacylglycerol (tripentadecanoyl, n-C15:0) + 0.00416 Triacylglycerol (trihexadecanoyl, n-C16:0) + 0.001068 Triacylglycerol (trihexadec-9-enoyl, n-C16:1) + 0.003933 Triacylglycerol (triante-isopentadecanoyl, ante-iso-C15:0) + 0.003614 Triacylglycerol (triante-isoheptadecanoyl, ante-iso-C17:0) + 0.000796 Triacylglycerol (triisotetradecanoyl, iso-C14:0) + 0.002273 Triacylglycerol (triisopentadecanoyl, iso-C15:0) + 0.004614 Triacylglycerol (triisohexadecanoyl, iso-C16:0) + 0.001682 Triacylglycerol (triisoheptadecanoyl, iso-C17:0) + 0.004581 5,6,7,8-Tetrahydrofolate + 0.00481 Thiamine diphosphate + 0.26691 L-Threonine + 0.087643 Trehalose + 0.03275 L-Tryptophan + 0.06539 L-Tyrosine + 0.083227 UDP-N-acetyl-D-glucosamine + 0.002198 Undecaprenyl diphosphate + 0.166453 UDPgalactose + 0.17554 UTP + 0.22152 L-Valine + 0.000324 Zinc -> 75.79 ADP + 76.5855 H+ + 75.79 Phosphate + 0.635847 Diphosphate + 0.24968 UDP in the cytoplasm. S. coelicolor biomass objective function - with 75.78 GAM estimate, no gene assigned.
- 0.004309 10-Formyltetrahydrofolate + 0.019494 1,5-Diaminopentane + 0.00258 2-Demethylmenaquinol 9 + 0.011698 [2Fe-2S] iron-sulfur cluster + 0.005849 [4Fe-4S] iron-sulfur cluster + 0.004431 5-Methyltetrahydrofolate + 0.001286 Adenosylcobalamin + 0.60978 L-Alanine + 0.005085 S-Adenosyl-L-methionine + 0.10195 L-Arginine + 0.18343 L-Asparagine + 0.18599 L-Aspartate + 75.8105 ATP + 0.001282 bis-molybdopterin guanine dinucleotide + 0.008349 Biotin + 0.004952 Calcium + 0.004952 Chloride + 9.8e-05 cardiolipin (tetratetradecanoyl, n-C14:0) + 6.1e-05 cardiolipin (tetrapentadecanoyl, n-C15:0) + 0.001116 cardiolipin (tetrahexadecanoyl, n-C16:0) + 0.000287 cardiolipin (tetrahexadec-9-enoyl, n-C16:1) + 0.001055 cardiolipin (ante-isotetrapentadecanoyl, ante-iso-C15:0) + 0.00097 cardiolipin (ante-isotetraheptadecanoyl, ante-iso-C17:0) + 0.000213 cardiolipin (isotetratetradecanoyl, iso-C14:0) + 0.00061 cardiolipin (isotetrapentadecanoyl, iso-C15:0) + 0.001238 cardiolipin (isotetrahexadecanoyl, iso-C16:0) + 0.000451 cardiolipin (isotetraheptadecanoyl, iso-C17:0) + 0.00266 CoA + 2.4e-05 Co2+ + 0.13226 CTP + 0.000674 Cu2+ + 0.08069 L-Cysteine + 0.016297 dATP + 0.042326 dCTP + 0.016297 dGTP + 0.042326 dTTP + 0.002592 FAD + 0.006388 Fe2+ + 0.007428 Fe3+ + 0.1418 L-Glutamine + 0.25085 L-Glutamate + 0.55317 Glycine + 0.154187 Glycogen + 0.10035 GTP + 71.6244 H2O + 0.002387 Heme A + 0.002427 Heme O + 0.07991 L-Histidine + 0.24831 L-Isoleucine + 0.18569 potassium + 0.13981 L-Leucine + 0.010787 lipoate (protein bound) + 0.0708 L-Lysine + 0.12059 L-Methionine + 0.008253 magnesium + 0.00446 5,10-Methylenetetrahydrofolate + 0.000658 Mn2+ + 7e-06 Molybdate + 0.00235 molybdopterin guanine dinucleotide + 0.00258 Menaquinol 9 + 0.004185 mycothiol (reduced) + 0.02984 two linked disacharide tetrapeptide murein units (uncrosslinked, middle of chain) + 0.030136 two disacharide linked murein units, tetrapeptide corsslinked tetrapeptide (A2pm->D-ala) (middle of chain) + 0.003066 NAD+ + 0.003062 NADH + 0.002744 NADP+ + 0.00274 NADPH + 0.012379 Ammonium + 0.000307 nickel + 6.8e-05 1,2-ditetradecanoyl-sn-glycerol 3-phosphate + 4.2e-05 1,2-dipentadecanoyl-sn-glycerol 3-phosphate + 0.000778 1,2-dihexadecanoyl-sn-glycerol 3-phosphate + 0.0002 1,2-dihexadec-9-enoyl-sn-glycerol 3-phosphate + 0.000735 1,2-diante-isopentadecanoyl-sn-glycerol 3-phosphate + 0.000676 1,2-diante-isoheptadecanoyl-sn-glycerol 3-phosphate + 0.000149 1,2-diisotetradecanoyl-sn-glycerol 3-phosphate + 0.000425 1,2-diisopentadecanoyl-sn-glycerol 3-phosphate + 0.000863 1,2-diisohexadecanoyl-sn-glycerol 3-phosphate + 0.000314 1,2-diisoheptadecanoyl-sn-glycerol 3-phosphate + 0.000349 phosphatidylethanolamine (ditetradecanoyl, n-C14:0) + 0.000218 phosphatidylethanolamine (dipentadecanoyl, n-C15:0) + 0.003997 phosphatidylethanolamine (dihexadecanoyl, n-C16:0) + 0.001026 phosphatidylethanolamine (dihexadec-9enoyl, n-C16:1) + 0.003778 phosphatidylethanolamine (diante-isopentadecanoyl, ante-iso-C15:0) + 0.003472 phosphatidylethanolamine (diante-isoheptadecanoyl, ante-iso-C17:0) + 0.000764 phosphatidylethanolamine (diisotetradecanoyl, iso-C14:0) + 0.002184 phosphatidylethanolamine (diisopentadecanoyl, iso-C15:0) + 0.004433 phosphatidylethanolamine (diisohexadecanoyl, iso-C16:0) + 0.001616 phosphatidylethanolamine (diisoheptadecanoyl, iso-C17:0) + 0.13521 L-Phenylalanine + 0.003306 Protoheme + 2.7e-05 phosphatidylinositol (ditetradecanoyl, n-C14:0) + 1.7e-05 phosphatidylinositol (dipentadecanoyl, n-C15:0) + 0.00031 phosphatidylinositol (dihexadecanoyl, n-C16:0) + 8e-05 phosphatidylinositol (dihexadec-9enoyl, n-C16:1) + 0.000293 phosphatidylinositol (diante-isopentadecanoyl, ante-iso-C15:0) + 0.000269 phosphatidylinositol (diante-isoheptadecanoyl, ante-iso-C17:0) + 5.9e-05 phosphatidylinositol (diisotetradecanoyl, iso-C14:0) + 0.000169 phosphatidylinositol (diisopentadecanoyl, iso-C15:0) + 0.000344 phosphatidylinositol (diisohexadecanoyl, iso-C16:0) + 0.000125 phosphatidylinositol (diisoheptadecanoyl, iso-C17:0) + 0.37332 L-Proline + 0.022527 Putrescine + 0.008287 Pyridoxal 5'-phosphate + 0.005397 Riboflavin + 0.21339 L-Serine + 0.002236 Siroheme + 0.004126 Sulfate + 0.013699 Spermidine + 0.009842 Spermine + 0.000364 Triacylglycerol (tritetradecanoyl, n-C14:0) + 0.000227 Triacylglycerol (tripentadecanoyl, n-C15:0) + 0.00416 Triacylglycerol (trihexadecanoyl, n-C16:0) + 0.001068 Triacylglycerol (trihexadec-9-enoyl, n-C16:1) + 0.003933 Triacylglycerol (triante-isopentadecanoyl, ante-iso-C15:0) + 0.003614 Triacylglycerol (triante-isoheptadecanoyl, ante-iso-C17:0) + 0.000796 Triacylglycerol (triisotetradecanoyl, iso-C14:0) + 0.002273 Triacylglycerol (triisopentadecanoyl, iso-C15:0) + 0.004614 Triacylglycerol (triisohexadecanoyl, iso-C16:0) + 0.001682 Triacylglycerol (triisoheptadecanoyl, iso-C17:0) + 0.010608 Teichuronic acid GlcA GalNac 25 repeating units + 0.004581 5,6,7,8-Tetrahydrofolate + 0.00481 Thiamine diphosphate + 0.26691 L-Threonine + 0.087643 Trehalose + 0.03275 L-Tryptophan + 0.06539 L-Tyrosine + 0.083227 UDP-N-acetyl-D-glucosamine + 0.002198 Undecaprenyl diphosphate + 0.166453 UDPgalactose + 0.17554 UTP + 0.22152 L-Valine + 0.000324 Zinc -> 75.79 ADP + 76.5855 H+ + 75.79 Phosphate + 0.635847 Diphosphate + 0.24968 UDP in the cytoplasm. S. coelicolor biomass objective function during phosphate starvation - with 75.78 GAM estimate, no gene assigned.
- 5-dehydro-2-deoxy-D-gluconate 6-phosphate <-> Dihydroxyacetone phosphate + Malonate semialdehyde in the cytoplasm. 5-dehydro-2-deoxyphosphogluconate aldolase (EC 4.1.2.29), no gene assigned.
- Dihydroxyacetone phosphate + L-Glutamine + D-Ribulose 5-phosphate -> L-Glutamate + 3 H2O + H+ + Phosphate + Pyridoxal 5'-phosphate in the cytoplasm. Pyridoxal 5-phosphate synthase, encoded by COBRAProtein469 [EV45_RS22900] and COBRAProtein470 [EV45_RS22910].
- 1,4-alpha-D-glucan -> Maltohexaose in the extracellular. alpha-amylase, encoded by COBRAProtein46 [EV45_RS15300].
- H2O + Maltohexaose -> D-Glucose + Maltopentaose in the extracellular. Maltodextrin glucosidase (maltohexaose), encoded by COBRAProtein131 [EV45_RS15295].
- H2O + Maltopentaose -> D-Glucose + Maltotetraose in the extracellular. Maltodextrin glucosidase (maltopentaose), encoded by COBRAProtein131 [EV45_RS15295].
- H2O + Maltotetraose -> D-Glucose + Maltotriose in the extracellular. Maltodextrin glucosidase (maltotetraose), encoded by COBRAProtein131 [EV45_RS15295].
- H2O + NAD+ + Phenylacetaldehyde -> 2 H+ + NADH + Phenylacetic acid in the cytoplasm. aldehyde dehydrogenase (phenylacetaldehyde, NAD) (EC 1.2.1.39), encoded by COBRAProtein58 [EV45_RS07340].
- Cellobiose + H2O -> 2 D-Glucose in the cytoplasm. b-glucosidase (cellobiose) (EC 3.2.1.21), encoded by COBRAProtein67 [EV45_RS28970] or COBRAProtein67 [EV45_RS28970] or COBRAProtein70 [EV45_RS27450] or COBRAProtein69 [EV45_RS30525] or COBRAProtein70 [EV45_RS27450] or COBRAProtein71 [EV45_RS05010] or COBRAProtein72 [EV45_RS11785] or COBRAProtein73 [EV45_RS11820] or COBRAProtein67 [EV45_RS28970] or COBRAProtein75 [EV45_RS15175].
- D-Glucose + NAD+ -> D-Glucono-1,5-lactone + H+ + NADH in the cytoplasm. glucose 1-dehydrogenase (EC 1.1.1.47), encoded by COBRAProtein255 [EV45_RS18765].
- D-Glucono-1,5-lactone + H2O <-> D-Gluconate + H+ in the cytoplasm. gluconolactonase (EC 3.1.1.17), encoded by COBRAProtein885 [EV45_RS12295].
- D-Arabinitol + NAD+ -> H+ + NADH + D-Xylulose in the cytoplasm. D-arabinitol 4-dehydrogenase (NAD) (EC 1.1.1.11), no gene assigned.
- N,N'-diacetylchitobiose + H2O -> 2 N-Acetyl-D-glucosamine in the cytoplasm. diacetylchitobiose hydrolase, encoded by COBRAProtein76 [EV45_RS05785] or COBRAProtein77 [EV45_RS32090] or COBRAProtein78 [EV45_RS34980] or COBRAProtein79 [EV45_RS28930].
- N-Acetyl-D-glucosamine + 25 CDPglycerol + UDP-N-acetyl-D-mannosamine -> 25 CMP + glycerol teichoic acid (n=25), unlinked, unsubstituted + 26 H+ + UDP in the cytoplasm. glycerol teichoic acid synthesis (no sub, n=25), no gene assigned.
- N-Acetyl-D-glucosamine + 25 D-Alanine + 25 ATP + 25 CDPglycerol + UDP-N-acetyl-D-mannosamine -> 25 AMP + 25 CMP + glycerol teichoic acid (n=25), unlinked, D-ala substituted + 26 H+ + 25 Diphosphate + UDP in the cytoplasm. glycerol techoic acid synthesis (D-ala, n=25), no gene assigned.
- N-Acetyl-D-glucosamine + 25 CDPglycerol + UDP-N-acetyl-D-mannosamine + 25 UDPglucose -> 25 CMP + glycerol teichoic acid (n=25), unlinked, glucose substituted + 51 H+ + 26 UDP in the cytoplasm. glycerol teichoic acid synthesis (n=25, glucose sub), no gene assigned.
- 5-Dehydro-4-deoxy-D-glucarate + H+ -> 2,5-Dioxopentanoate + CO2 + H2O in the cytoplasm. 5-dehydro-4-deoxyglucarate dehydratase (EC 4.2.1.41), encoded by COBRAProtein87 [EV45_RS28890] or COBRAProtein87 [EV45_RS28890].
- H2O + Maltoheptaose -> D-Glucose + Maltohexaose in the extracellular. Maltodextrin glucosidase (maltoheptaose), encoded by COBRAProtein131 [EV45_RS15295].
- D-Mannitol + NAD+ -> D-Fructose + H+ + NADH in the cytoplasm. mannitol 2-dehydrogenase, no gene assigned.
- O2 + D-Sorbitol -> D-Fructose + Hydrogen peroxide in the cytoplasm. D-sorbitol oxidase, encoded by COBRAProtein154 [EV45_RS26115].
- O2 + Xylitol -> Hydrogen peroxide + D-Xylulose in the cytoplasm. xylitol oxidase (EC 1.1.3.41), encoded by COBRAProtein154 [EV45_RS26115].
- L-Arginine + H2O -> L-Citrulline + Ammonium in the cytoplasm. Arginine Deiminase (EC 3.5.3.6), encoded by COBRAProtein195 [EV45_RS20700] or COBRAProtein196 [EV45_RS15880].
- N-Carbamoylputrescine + H2O + 2 H+ -> CO2 + Ammonium + Putrescine in the cytoplasm. N-carbamoylputrescine amidase (EC 3.5.1.53), encoded by COBRAProtein201 [EV45_RS24920].
- Carbamoyl phosphate + Ornithine -> L-Citrulline + H+ + Phosphate in the cytoplasm. ornithine carbamoyltransferase (irreversible) (EC 2.1.3.3), encoded by COBRAProtein211 [EV45_RS15885].
- cis,cis-Butadiene-1,2,4-tricarboxylate + H+ -> 4-Carboxymuconolactone in the cytoplasm. 3-carboxy-cis,cis-muconate cycloisomerase (EC 5.5.1.2), encoded by COBRAProtein227 [EV45_RS11500].
- 4-Carboxymuconolactone + H+ -> 5-Oxo-4,5-dihydrofuran-2-acetate + CO2 in the cytoplasm. 4-carboxymuconolactone decarboxylase (EC 4.1.1.44), encoded by COBRAProtein226 [EV45_RS11505].
- Acetoacetate + ATP + CoA -> Acetoacetyl-CoA + AMP + Diphosphate in the cytoplasm. Acetoacetyl-CoA:acetate CoA-transferase (EC 6.2.1.16), encoded by COBRAProtein231 [EV45_RS05845].
- Isobutyryl-CoA -> Butanoyl-CoA in the cytoplasm. isobutyryl-CoA mutase (irreversible) (EC 5.4.99.13), encoded by COBRAProtein902 [EV45_RS07105] and COBRAProtein233 [EV45_RS04720].
- acyl carrier protein + Butanoyl-CoA <-> Butyryl-ACP (n-C4:0ACP) + CoA in the cytoplasm. Butyryl-CoA-ACP transacylase, encoded by (COBRAProtein692 [EV45_RS27000] or COBRAProtein692 [EV45_RS27000] or COBRAProtein692 [EV45_RS27000]) and (COBRAProtein688 [EV45_RS27005] or COBRAProtein688 [EV45_RS27005] or COBRAProtein689 [EV45_RS07405]).
- Ante-isovaleryl-ACP (ante-iso-C5:0ACP) + H+ + Malonyl-[acyl-carrier protein] -> 3-Oxoante-isoheptanoyl-[acyl-carrier protein] + acyl carrier protein + CO2 in the cytoplasm. 3-oxoacyl-[acyl-carrier-protein] synthase (ante-iso-C7:0) (EC 2.3.1.41), encoded by COBRAProtein1203 [EV45_RS27010] or COBRAProtein1203 [EV45_RS27010] or COBRAProtein1203 [EV45_RS27010].
- 3-Oxoante-isoheptanoyl-[acyl-carrier protein] + H+ + NADPH <-> (R)-3-Hydroxyante-isoheptanoyl-[acyl-carrier protein] + NADP+ in the cytoplasm. 3-oxoacyl-[acyl-carrier-protein] reductase (ante-iso-C7:0) (EC 1.1.1.100), encoded by COBRAProtein253 [EV45_RS21805] or COBRAProtein251 [EV45_RS17215] or COBRAProtein255 [EV45_RS18765] or COBRAProtein255 [EV45_RS18765] or COBRAProtein254 [EV45_RS01065] or COBRAProtein256 [EV45_RS28765] or COBRAProtein256 [EV45_RS28765] or COBRAProtein256 [EV45_RS28765].
- (R)-3-Hydroxyante-isoheptanoyl-[acyl-carrier protein] -> H2O + trans-ante-isohep-2-enoyl-[acyl-carrier protein] in the cytoplasm. 3-hydroxyacyl-[acyl-carrier-protein] dehydratase (ante-iso-C7:0) (EC 4.2.1.58), no gene assigned.
- H+ + NADH + trans-ante-isohep-2-enoyl-[acyl-carrier protein] -> Ante-isoheptanoyl-ACP (ante-iso-C7:0ACP) + NAD+ in the cytoplasm. enoyl-[acyl-carrier-protein] reductase (NADH) (ante-iso-C7:0) (EC 1.3.1.9), encoded by COBRAProtein258 [EV45_RS21800].
- Ante-isoheptanoyl-ACP (ante-iso-C7:0ACP) + H+ + Malonyl-[acyl-carrier protein] -> 3-Oxoante-isononanoyl-[acyl-carrier protein] + acyl carrier protein + CO2 in the cytoplasm. 3-oxoacyl-[acyl-carrier-protein] synthase (ante-iso-C9:0) (EC 2.3.1.41), encoded by COBRAProtein1203 [EV45_RS27010] or COBRAProtein1203 [EV45_RS27010] or COBRAProtein1203 [EV45_RS27010].
- 3-Oxoante-isononanoyl-[acyl-carrier protein] + H+ + NADPH <-> (R)-3-Hydroxyante-isononanoyl-[acyl-carrier protein] + NADP+ in the cytoplasm. 3-oxoacyl-[acyl-carrier-protein] reductase (ante-iso-C9:0) (EC 1.1.1.100), encoded by COBRAProtein253 [EV45_RS21805] or COBRAProtein251 [EV45_RS17215] or COBRAProtein255 [EV45_RS18765] or COBRAProtein255 [EV45_RS18765] or COBRAProtein254 [EV45_RS01065] or COBRAProtein256 [EV45_RS28765] or COBRAProtein256 [EV45_RS28765] or COBRAProtein256 [EV45_RS28765].
- (R)-3-Hydroxyante-isononanoyl-[acyl-carrier protein] -> H2O + trans-ante-isonon-2-enoyl-[acyl-carrier protein] in the cytoplasm. 3-hydroxyacyl-[acyl-carrier-protein] dehydratase (ante-iso-C9:0) (EC 4.2.1.58), no gene assigned.
- H+ + NADH + trans-ante-isonon-2-enoyl-[acyl-carrier protein] -> Ante-isononanoyl-ACP (ante-iso-C9:0ACP) + NAD+ in the cytoplasm. enoyl-[acyl-carrier-protein] reductase (NADH) (ante-iso-C9:0) (EC 1.3.1.9), encoded by COBRAProtein258 [EV45_RS21800].
- Ante-isononanoyl-ACP (ante-iso-C9:0ACP) + H+ + Malonyl-[acyl-carrier protein] -> 3-Oxoante-isoundecanoyl-[acyl-carrier protein] + acyl carrier protein + CO2 in the cytoplasm. 3-oxoacyl-[acyl-carrier-protein] synthase (ante-iso-C11:0) (EC 2.3.1.41), encoded by COBRAProtein1203 [EV45_RS27010] or COBRAProtein1203 [EV45_RS27010] or COBRAProtein1203 [EV45_RS27010].
- 3-Oxoante-isoundecanoyl-[acyl-carrier protein] + H+ + NADPH <-> (R)-3-Hydroxyante-isoundecanoyl-[acyl-carrier protein] + NADP+ in the cytoplasm. 3-oxoacyl-[acyl-carrier-protein] reductase (ante-iso-C11:0) (EC 1.1.1.100), encoded by COBRAProtein253 [EV45_RS21805] or COBRAProtein251 [EV45_RS17215] or COBRAProtein255 [EV45_RS18765] or COBRAProtein255 [EV45_RS18765] or COBRAProtein254 [EV45_RS01065] or COBRAProtein256 [EV45_RS28765] or COBRAProtein256 [EV45_RS28765] or COBRAProtein256 [EV45_RS28765].
- (R)-3-Hydroxyante-isoundecanoyl-[acyl-carrier protein] -> H2O + trans-ante-isoundec-2-enoyl-[acyl-carrier protein] in the cytoplasm. 3-hydroxyacyl-[acyl-carrier-protein] dehydratase (ante-iso-C11:0) (EC 4.2.1.58), no gene assigned.
- H+ + NADH + trans-ante-isoundec-2-enoyl-[acyl-carrier protein] -> Ante-isoundecanoyl-ACP (ante-iso-C11:0ACP) + NAD+ in the cytoplasm. enoyl-[acyl-carrier-protein] reductase (NADH) (ante-iso-C11:0) (EC 1.3.1.9), encoded by COBRAProtein258 [EV45_RS21800].
- Ante-isoundecanoyl-ACP (ante-iso-C11:0ACP) + H+ + Malonyl-[acyl-carrier protein] -> 3-Oxoante-isotridecanoyl-[acyl-carrier protein] + acyl carrier protein + CO2 in the cytoplasm. 3-oxoacyl-[acyl-carrier-protein] synthase (ante-iso-C13:0) (EC 2.3.1.41), encoded by COBRAProtein1203 [EV45_RS27010] or COBRAProtein1203 [EV45_RS27010] or COBRAProtein1203 [EV45_RS27010].
- 3-Oxoante-isotridecanoyl-[acyl-carrier protein] + H+ + NADPH <-> (R)-3-Hydroxyante-isotridecanoyl-[acyl-carrier protein] + NADP+ in the cytoplasm. 3-oxoacyl-[acyl-carrier-protein] reductase (ante-iso-C13:0) (EC 1.1.1.100), encoded by COBRAProtein253 [EV45_RS21805] or COBRAProtein251 [EV45_RS17215] or COBRAProtein255 [EV45_RS18765] or COBRAProtein255 [EV45_RS18765] or COBRAProtein254 [EV45_RS01065] or COBRAProtein256 [EV45_RS28765] or COBRAProtein256 [EV45_RS28765] or COBRAProtein256 [EV45_RS28765].
- (R)-3-Hydroxyante-isotridecanoyl-[acyl-carrier protein] -> H2O + trans-ante-isotridec-2-enoyl-[acyl-carrier protein] in the cytoplasm. 3-hydroxyacyl-[acyl-carrier-protein] dehydratase (ante-iso-C13:0) (EC 4.2.1.58), no gene assigned.
- H+ + NADH + trans-ante-isotridec-2-enoyl-[acyl-carrier protein] -> Ante-isotridecanoyl-ACP (ante-iso-C13:0ACP) + NAD+ in the cytoplasm. enoyl-[acyl-carrier-protein] reductase (NADH) (ante-iso-C13:0) (EC 1.3.1.9), encoded by COBRAProtein258 [EV45_RS21800].
- Ante-isotridecanoyl-ACP (ante-iso-C13:0ACP) + H+ + Malonyl-[acyl-carrier protein] -> 3-Oxoante-isopentadecanoyl-[acyl-carrier protein] + acyl carrier protein + CO2 in the cytoplasm. 3-oxoacyl-[acyl-carrier-protein] synthase (ante-iso-C15:0) (EC 2.3.1.41), encoded by COBRAProtein1203 [EV45_RS27010] or COBRAProtein1203 [EV45_RS27010] or COBRAProtein1203 [EV45_RS27010].
- 3-Oxoante-isopentadecanoyl-[acyl-carrier protein] + H+ + NADPH <-> (R)-3-Hydroxyante-isopentadecanoyl-[acyl-carrier protein] + NADP+ in the cytoplasm. 3-oxoacyl-[acyl-carrier-protein] reductase (ante-iso-C15:0) (EC 1.1.1.100), encoded by COBRAProtein253 [EV45_RS21805] or COBRAProtein251 [EV45_RS17215] or COBRAProtein255 [EV45_RS18765] or COBRAProtein255 [EV45_RS18765] or COBRAProtein254 [EV45_RS01065] or COBRAProtein256 [EV45_RS28765] or COBRAProtein256 [EV45_RS28765] or COBRAProtein256 [EV45_RS28765].
- (R)-3-Hydroxyante-isopentadecanoyl-[acyl-carrier protein] -> H2O + trans-ante-isopentadec-2-enoyl-[acyl-carrier protein] in the cytoplasm. 3-hydroxyacyl-[acyl-carrier-protein] dehydratase (ante-iso-C15:0) (EC 4.2.1.58), no gene assigned.
- H+ + NADH + trans-ante-isopentadec-2-enoyl-[acyl-carrier protein] -> Ante-isopentadecanoyl-ACP (ante-iso-C15:0ACP) + NAD+ in the cytoplasm. enoyl-[acyl-carrier-protein] reductase (NADH) (ante-iso-C15:0) (EC 1.3.1.9), encoded by COBRAProtein258 [EV45_RS21800].
- Ante-isopentadecanoyl-ACP (ante-iso-C15:0ACP) + H+ + Malonyl-[acyl-carrier protein] -> 3-Oxoante-isoheptadecanoyl-[acyl-carrier protein] + acyl carrier protein + CO2 in the cytoplasm. 3-oxoacyl-[acyl-carrier-protein] synthase (ante-iso-C17:0) (EC 2.3.1.41), encoded by COBRAProtein1203 [EV45_RS27010] or COBRAProtein1203 [EV45_RS27010] or COBRAProtein1203 [EV45_RS27010].
- 3-Oxoante-isoheptadecanoyl-[acyl-carrier protein] + H+ + NADPH <-> (R)-3-Hydroxyante-isoheptadecanoyl-[acyl-carrier protein] + NADP+ in the cytoplasm. 3-oxoacyl-[acyl-carrier-protein] reductase (ante-iso-C17:0) (EC 1.1.1.100), encoded by COBRAProtein253 [EV45_RS21805] or COBRAProtein251 [EV45_RS17215] or COBRAProtein255 [EV45_RS18765] or COBRAProtein255 [EV45_RS18765] or COBRAProtein254 [EV45_RS01065] or COBRAProtein256 [EV45_RS28765] or COBRAProtein256 [EV45_RS28765] or COBRAProtein256 [EV45_RS28765].
- (R)-3-Hydroxyante-isoheptadecanoyl-[acyl-carrier protein] -> H2O + trans-ante-isoheptadec-2-enoyl-[acyl-carrier protein] in the cytoplasm. 3-hydroxyacyl-[acyl-carrier-protein] dehydratase (ante-iso-C17:0) (EC 4.2.1.58), no gene assigned.
- H+ + NADH + trans-ante-isoheptadec-2-enoyl-[acyl-carrier protein] -> Ante-isoheptadecanoyl-ACP (ante-iso-C17:0ACP) + NAD+ in the cytoplasm. enoyl-[acyl-carrier-protein] reductase (NADH) (ante-iso-C17:0) (EC 1.3.1.9), encoded by COBRAProtein258 [EV45_RS21800].
- Ante-isoheptadecanoyl-ACP (ante-iso-C17:0ACP) + H+ + Phosphate -> acyl carrier protein + Ante-isoheptadecanoyl-phosphate (ante-iso-C17:0) in the cytoplasm. acyl-(acyl carrier protein):phosphate acyltransferase (ante-iso-C17:0), no gene assigned.
- acyl carrier protein + Propanoyl-CoA <-> CoA + Propionyl-ACP (n-C3:0ACP) in the cytoplasm. Propionyl-CoA-ACP transacylase, encoded by (COBRAProtein692 [EV45_RS27000] or COBRAProtein692 [EV45_RS27000] or COBRAProtein692 [EV45_RS27000]) and (COBRAProtein688 [EV45_RS27005] or COBRAProtein688 [EV45_RS27005] or COBRAProtein689 [EV45_RS07405]).
- H+ + Malonyl-[acyl-carrier protein] + Propionyl-ACP (n-C3:0ACP) -> 3-Oxopentanoyl-[acyl-carrier protein] + acyl carrier protein + CO2 in the cytoplasm. 3-oxoacyl-[acyl-carrier-protein] synthase (n-C5:0) (EC 2.3.1.41), encoded by COBRAProtein1203 [EV45_RS27010] or COBRAProtein1203 [EV45_RS27010] or COBRAProtein1203 [EV45_RS27010].
- 3-Oxopentanoyl-[acyl-carrier protein] + H+ + NADPH <-> (R)-3-Hydroxypentanoyl-[acyl-carrier protein] + NADP+ in the cytoplasm. 3-oxoacyl-[acyl-carrier-protein] reductase (n-C5:0) (EC 1.1.1.100), encoded by COBRAProtein253 [EV45_RS21805] or COBRAProtein251 [EV45_RS17215] or COBRAProtein255 [EV45_RS18765] or COBRAProtein255 [EV45_RS18765] or COBRAProtein254 [EV45_RS01065] or COBRAProtein256 [EV45_RS28765] or COBRAProtein256 [EV45_RS28765] or COBRAProtein256 [EV45_RS28765].
- (R)-3-Hydroxypentanoyl-[acyl-carrier protein] -> H2O + trans-pent-2-enoyl-[acyl-carrier protein] in the cytoplasm. 3-hydroxyacyl-[acyl-carrier-protein] dehydratase (n-C5:0) (EC 4.2.1.58), no gene assigned.
- H+ + NADH + trans-pent-2-enoyl-[acyl-carrier protein] -> NAD+ + Pentanoyl-ACP (n-C5:0ACP) in the cytoplasm. enoyl-[acyl-carrier-protein] reductase (NADH) (n-C5:0) (EC 1.3.1.9), encoded by COBRAProtein258 [EV45_RS21800].
- H+ + Malonyl-[acyl-carrier protein] + Pentanoyl-ACP (n-C5:0ACP) -> 3-Oxoheptanoyl-[acyl-carrier protein] + acyl carrier protein + CO2 in the cytoplasm. 3-oxoacyl-[acyl-carrier-protein] synthase (n-C7:0) (EC 2.3.1.41), encoded by COBRAProtein1203 [EV45_RS27010] or COBRAProtein1203 [EV45_RS27010] or COBRAProtein1203 [EV45_RS27010].
- 3-Oxoheptanoyl-[acyl-carrier protein] + H+ + NADPH <-> (R)-3-Hydroxyheptanoyl-[acyl-carrier protein] + NADP+ in the cytoplasm. 3-oxoacyl-[acyl-carrier-protein] reductase (n-C7:0) (EC 1.1.1.100), encoded by COBRAProtein253 [EV45_RS21805] or COBRAProtein251 [EV45_RS17215] or COBRAProtein255 [EV45_RS18765] or COBRAProtein255 [EV45_RS18765] or COBRAProtein254 [EV45_RS01065] or COBRAProtein256 [EV45_RS28765] or COBRAProtein256 [EV45_RS28765] or COBRAProtein256 [EV45_RS28765].
- (R)-3-Hydroxyheptanoyl-[acyl-carrier protein] -> H2O + trans-hep-2-enoyl-[acyl-carrier protein] in the cytoplasm. 3-hydroxyacyl-[acyl-carrier-protein] dehydratase (n-C7:0) (EC 4.2.1.58), no gene assigned.
- H+ + NADH + trans-hep-2-enoyl-[acyl-carrier protein] -> Heptanoyl-ACP (n-C7:0ACP) + NAD+ in the cytoplasm. enoyl-[acyl-carrier-protein] reductase (NADH) (n-C7:0) (EC 1.3.1.9), encoded by COBRAProtein258 [EV45_RS21800].
- H+ + Heptanoyl-ACP (n-C7:0ACP) + Malonyl-[acyl-carrier protein] -> 3-Oxononanoyl-[acyl-carrier protein] + acyl carrier protein + CO2 in the cytoplasm. 3-oxoacyl-[acyl-carrier-protein] synthase (n-C9:0) (EC 2.3.1.41), encoded by COBRAProtein1203 [EV45_RS27010] or COBRAProtein1203 [EV45_RS27010] or COBRAProtein1203 [EV45_RS27010].
- 3-Oxononanoyl-[acyl-carrier protein] + H+ + NADPH <-> (R)-3-Hydroxynonanoyl-[acyl-carrier protein] + NADP+ in the cytoplasm. 3-oxoacyl-[acyl-carrier-protein] reductase (n-C9:0) (EC 1.1.1.100), encoded by COBRAProtein253 [EV45_RS21805] or COBRAProtein251 [EV45_RS17215] or COBRAProtein255 [EV45_RS18765] or COBRAProtein255 [EV45_RS18765] or COBRAProtein254 [EV45_RS01065] or COBRAProtein256 [EV45_RS28765] or COBRAProtein256 [EV45_RS28765] or COBRAProtein256 [EV45_RS28765].
- (R)-3-Hydroxynonanoyl-[acyl-carrier protein] -> H2O + trans-non-2-enoyl-[acyl-carrier protein] in the cytoplasm. 3-hydroxyacyl-[acyl-carrier-protein] dehydratase (n-C9:0) (EC 4.2.1.58), no gene assigned.